# Cardiolipin Biosynthesis CL(i-15:0/18:0/i-19:0/24:0) (SMP0240455)

Organism: Homo sapiens
Category: Metabolite Pathway / Metabolic

## Description
Cardiolipin (CL) is an important component of the inner mitochondrial membrane where it constitutes about 20% of the total lipid composition. It is essential for the optimal function of numerous enzymes that are involved in mitochondrial energy metabolism (Wikipedia). Cardiolipin biosynthesis occurs mainly in the mitochondria, but there also exists an alternative synthesis route for CDP-diacylglycerol that takes place in the endoplasmic reticulum. This second route may supplement this pathway. All membrane-localized enzymes are coloured dark green in the image. First, dihydroxyacetone phosphate (or glycerone phosphate) from glycolysis is used by the cytosolic enzyme glycerol-3-phosphate dehydrogenase [NAD(+)] to synthesize sn-glycerol 3-phosphate. Second, the mitochondrial outer membrane enzyme glycerol-3-phosphate acyltransferase esterifies an acyl-group to the sn-1 position of sn-glycerol 3-phosphate to form 1-acyl-sn-glycerol 3-phosphate (lysophosphatidic acid or LPA). Third, the enzyme 1-acyl-sn-glycerol-3-phosphate acyltransferase converts LPA into phosphatidic acid (PA or 1,2-diacyl-sn-glycerol 3-phosphate) by esterifying an acyl-group to the sn-2 position of the glycerol backbone. PA is then transferred to the inner mitochondrial membrane to continue cardiolipin synthesis. Fourth, magnesium-dependent phosphatidate cytidylyltransferase catalyzes the conversion of PA into CDP-diacylglycerol. Fifth, CDP-diacylglycerol--glycerol-3-phosphate 3-phosphatidyltransferase synthesizes phosphatidylglycerophosphate (PGP). Sixth, phosphatidylglycerophosphatase and protein-tyrosine phosphatase dephosphorylates PGP to form phosphatidylglycerol (PG). Last, cardiolipin synthase catalyzes the synthesis of cardiolipin by transferring a phosphatidyl group from a second CDP-diacylglycerol to PG. It requires a divalent metal cation cofactor.

## Reactions among these elements
1. Dihydroxyacetone phosphate + NADH => Glycerol 3-phosphate + NAD; catalyst: Glycerol-3-phosphate dehydrogenase [NAD(+)], cytoplasmic (GPD1)
2. Isopentadecanoyl-CoA + Glycerol 3-phosphate => Coenzyme A + LysoPA(i-15:0/0:0); catalyst: Glycerol-3-phosphate acyltransferase

## Proteins
Glycerol-3-phosphate dehydrogenase [NAD(+)], cytoplasmic (GPD1, P21695); 1-Acyl-sn-glycerol-3-phosphate acyltransferase epsilon (AGPAT5, Q9NUQ2); Phosphatidate cytidylyltransferase 2 (CDS2, O95674); CDP-diacylglycerol--glycerol-3-phosphate 3-phosphatidyltransferase, mitochondrial (PGS1, Q32NB8); Phosphatidylglycerophosphatase and protein-tyrosine phosphatase 1 (PTPMT1, Q8WUK0); Cardiolipin synthase (CRLS1, Q9UJA2); Glycerol-3-phosphate acyltransferase

## Genes in the diagram
GPAM

## Metabolites
Coenzyme A; Cytidine monophosphate; Cytidine triphosphate; Dihydroxyacetone phosphate; Glycerol 3-phosphate; Hydrogen Ion; Isopentadecanoyl-CoA; LysoPA(i-15:0/0:0); NAD; NADH; PA(i-15:0/18:0); PG(16:0/16:0); Phosphate; Pyrophosphate; Stearoyl-CoA; Water

## References
PMID 16678169, PMID 21173190, PMID 22409430, PMID 16460752, PMID 24549054, PMID 7772607, PMID 14702039, PMID 17974005